SRR9220161.asm1 (Gibbons-Lab/2021_microbiome_course_data): Valine, leucine, and isoleucine metabolism
Organism: an organism or community that the file does not name
23 reactions and 32 genes.
The model file names no subsystems; reactions are grouped by the subsystem or pathway that their identifiers have in BiGG, VMH, KEGG or MetaCyc, so a group may be only a fragment of its pathway.

- (S)-3-Hydroxyisobutyryl-CoA + H2O => 3-Hydroxy-2-methylpropanoate + CoA + H+ in the cytosol. 3-hydroxyisobutyryl-CoA hydrolase (EC 3.1.2.4), encoded by k141_26_6. MetaNetX MNXR137943.
- 3-Hydroxy-2-methylpropanoate + NAD+ => H+ + (S)-Methylmalonate semialdehyde + NADH in the cytosol. 3-hydroxyisobutyrate dehydrogenase (EC 1.1.1.35), encoded by k141_86_27. MetaNetX MNXR100633.
- (R)-2,3-Dihydroxy-3-methylbutanoate => 3-Methyl-2-oxobutanoate + H2O in the cytosol. Dihydroxy-acid dehydratase (2,3-dihydroxy-3-methylbutanoate) (EC 4.2.1.9), encoded by k141_207_75 or k141_77_7. Rhea 24809, 24810; KEGG R04441; MetaNetX MNXR97358.
- 3-Methyl-2-oxobutanoate + Acetyl-CoA + H2O => 3-Carboxy-3-hydroxy-4-methylpentanoate + CoA + H+ in the cytosol. 2-isopropylmalate synthase (EC 2.3.3.13), encoded by k141_279_36. Rhea 21524, 21525; KEGG R01213; MetaNetX MNXR100879.
- 2-Isopropylmaleate + H2O <=> 3-Carboxy-3-hydroxy-4-methylpentanoate in the cytosol. 2-isopropylmalate hydratase (EC 4.2.1.33), encoded by k141_279_38 or k141_279_39 or (k141_279_38 and k141_279_39). Rhea 16293, 16294; KEGG R03968; MetaNetX MNXR100826.
- 2-Oxoglutarate + L-Valine <=> 3-Methyl-2-oxobutanoate + L-Glutamate in the cytosol. Valine transaminase (EC 2.6.1.42, 2.6.1.6), encoded by k141_196_49 or k141_77_6. Rhea 24813, 24814; KEGG R01214; MetaNetX MNXR96230.
- 3-Methyl-2-oxobutanoate + L-Alanine <=> Pyruvate + L-Valine in the cytosol. Valine-pyruvate aminotransferase (EC 2.6.1.66), encoded by k141_201_33. Rhea 22912, 22913; KEGG R01215; MetaNetX MNXR105217.
- 2-Oxobutanoate + H+ + Pyruvate => (S)-2-Aceto-2-hydroxybutanoate + CO2 in the cytosol. 2-aceto-2-hydroxybutanoate synthase (EC 2.2.1.6), encoded by k141_164_3 or k141_279_33 or k141_279_34 or k141_77_4 or (k141_164_3 and k141_279_33) or (k141_192_5 and k141_279_33) or (k141_259_28 and k141_259_29) or (k141_279_33 and k141_279_34) or (k141_279_33 and k141_77_4) or (k141_77_4 and k141_77_5). Rhea 27654, 27655; KEGG R08648; MetaNetX MNXR95260.
- (S)-2-Aceto-2-hydroxybutanoate + H+ + NADPH <=> (R)-2,3-Dihydroxy-3-methylpentanoate + NADP+ in the cytosol. Ketol-acid reductoisomerase (2-Acetolactate) (EC 1.1.1.86), encoded by k141_77_10. Rhea 13493, 13494; MetaNetX MNXR100902.
- (R)-2,3-Dihydroxy-3-methylpentanoate => (S)-3-Methyl-2-oxopentanoate + H2O in the cytosol. Dihydroxy-acid dehydratase (2,3-dihydroxy-3-methylpentanoate) (EC 4.2.1.9), encoded by k141_207_75 or k141_77_7. Rhea 27694, 27695; KEGG R05070; MetaNetX MNXR97359.
- 2-Oxoglutarate + L-Isoleucine <=> (S)-3-Methyl-2-oxopentanoate + L-Glutamate in the cytosol. Isoleucine transaminase (EC 2.6.1.42), encoded by k141_196_49 or k141_77_6. Rhea 24801, 24802; KEGG R02199; MetaNetX MNXR96228.
- 2-Oxoglutarate + L-Leucine <=> 4-Methyl-2-oxopentanoate + L-Glutamate in the cytosol. Leucine transaminase (EC 2.6.1.42, 2.6.1.6, 2.6.1.67), encoded by k141_196_49 or k141_77_6. Rhea 18321, 18322; KEGG R01090; MetaNetX MNXR96229.
- 4-Methyl-2-oxopentanoate + L-Glutamate => 2-Oxoglutarate + L-Leucine in the cytosol. Leucine transaminase (irreversible) (EC 2.6.1.42, 2.6.1.6, 2.6.1.67), encoded by k141_69_19 or k141_77_6. Rhea 18321, 18322; KEGG R01090; MetaNetX MNXR96229.
- H+ + 2 Pyruvate => (S)-2-Acetolactate + CO2 in the cytosol. Acetolactate synthase (EC 2.2.1.6), encoded by k141_164_3 or k141_279_33 or k141_279_34 or k141_77_4 or k141_77_8 or (k141_192_5 and k141_279_33) or (k141_259_28 and k141_259_29) or (k141_279_33 and k141_279_34) or (k141_279_33 and k141_77_4) or (k141_77_4 and k141_77_5). Rhea 25249, 25250; KEGG R00226; MetaNetX MNXR95271.
- (R)-2,3-Dihydroxy-3-methylbutanoate + NADP+ <=> (S)-2-Acetolactate + H+ + NADPH in the cytosol. Ketol-acid reductoisomerase (2,3-dihydroxy-3-methylbutanoate) (EC 1.1.1.383, 1.1.1.86), encoded by k141_77_10. Rhea 22068, 22069; KEGG R04439; MetaNetX MNXR97523.
- 2 methylbutyraldehyde + NADH <=> H+ + Isobutanol + NAD+ in the cytosol. IBHH, encoded by k141_201_11 or k141_75_47.
- 3-Carboxy-2-hydroxy-4-methylpentanoate + NAD+ => 3-Carboxy-4-methyl-2-oxopentanoate + H+ + NADH in the cytosol. 3-isopropylmalate dehydrogenase (EC 1.1.1.85), encoded by k141_196_5 or k141_279_37 or k141_51_107. Rhea 10892, 10893; KEGG R04426; MetaNetX MNXR100878.
- 3-Carboxy-4-methyl-2-oxopentanoate + H+ => 4-Methyl-2-oxopentanoate + CO2 in the cytosol. 2-Oxo-4-methyl-3-carboxypentanoate decarboxylation (EC 1.1.1.85), encoded by k141_196_5 or k141_279_37 (can also be spontaneous). Rhea 25078, 25079; KEGG R01652; MetaNetX MNXR102180.
- 3-Carboxy-2-hydroxy-4-methylpentanoate <=> 2-Isopropylmaleate + H2O in the cytosol. 3-isopropylmalate dehydratase (EC 4.2.1.33), encoded by k141_279_38 or k141_279_39 or (k141_279_38 and k141_279_39). Rhea 10676, 10677; KEGG R04001; MetaNetX MNXR100827.
- 3-Methylbutanoic acid + ATP + CoA => AMP + Isovaleryl-CoA + Diphosphate in the cytosol. Isovaleryl CoA synthetase, encoded by k141_51_6.
- 2-Methyl-3-oxopropanoate + CoA + NAD+ => CO2 + NADH + Propanoyl-CoA in the cytosol. Methylmalonate semialdehyde dehydrogenase (EC 1.2.1.27), encoded by k141_106_12 or k141_11_42. KEGG R00922; MetaNetX MNXR101662.
- L-Threonine => 2-Oxobutanoate + Ammonium in the cytosol. L-threonine deaminase (EC 4.3.1.19), encoded by k141_273_79 or k141_279_33 or k141_279_34 or k141_51_121 or k141_77_8 or k141_86_22. Rhea 22108, 22109; KEGG R00996; MetaNetX MNXR104714.
- 2-Oxobutanoate + Hydroxy ethyl Thiamin diphosphate => (S)-2-Aceto-2-hydroxybutanoate + Thiamine diphosphate in the cytosol. Isoleucine biosynthesi step i, encoded by (k141_259_28 and k141_259_29) or (k141_279_33 and k141_279_34) or (k141_77_4 and k141_77_5). MetaNetX MNXR105294.

Genes: k141_26_6, k141_164_3, k141_279_33, k141_279_34, k141_77_4, k141_192_5, k141_259_28, k141_259_29, k141_77_5, k141_77_8, k141_207_75, k141_77_7, k141_86_27, k141_201_11, k141_75_47, k141_196_49, k141_77_6, k141_196_5, k141_279_37, k141_51_107, k141_279_38, k141_279_39, k141_279_36, k141_51_6, k141_77_10, k141_69_19, k141_106_12, k141_11_42, k141_273_79, k141_51_121, k141_86_22, k141_201_33